Pathway: Metabolic pathways - Pectobacterium atrosepticum 21A (part 4 of 9)
KEGG pathway pato01100
Organism: Pectobacterium atrosepticum 21A (Prokaryotes > Bacteria > Enterobacteria > Pectobacterium)
The steps and any description are KEGG's general ones. This genome's genes are matched to them by orthology.

## Glyoxylate cycle (module M00012, complete in this genome)
Step 1: Acetyl-CoA + Oxaloacetate <=> Citrate. Reaction R00351 (gltA, GZ59_41760), as in step 1 of module M00009.
Step 2: Citrate <=> cis-Aconitate. Reaction R01325 (acnA, acnB), as in step 2 of module M00009.
Step 3: cis-Aconitate <=> Isocitrate. Reaction R01900 (acnA, acnB), as in step 2 of module M00009.
Step 4: Isocitrate <=> Glyoxylate. Isocitrate <=> Succinate + Glyoxylate (R00479, EC 4.1.3.1). Catalysed by isocitrate/methylisocitrate lyase: aceA (GZ59_40390).
Step 5: Acetyl-CoA + Glyoxylate <=> (S)-Malate. (S)-Malate + CoA <=> Acetyl-CoA + H2O + Glyoxylate (R00472, EC 2.3.3.9). Catalysed by malate synthase: aceB (GZ59_40400).
Step 6: (S)-Malate <=> Oxaloacetate. Reaction R00342 (mdh), as in step 10 of module M00009.

## Und-P-alpha-L-Ara4N biosynthesis, UDP-Glc => UDP-L-Ara4FN => Und-P-alpha-L-Ara4N (module M00761, complete in this genome)
Step 1: UDP-glucose <=> UDP-glucuronate. UDP-glucose + H2O + 2 NAD+ <=> UDP-glucuronate + 2 NADH + 2 H+ (R00286, EC 1.1.1.22). Catalysed by UDPglucose 6-dehydrogenase: ugd (GZ59_31570).
Step 2: UDP-glucuronate <=> UDP-L-Ara4O. UDP-glucuronate + NAD+ <=> UDP-L-Ara4O + CO2 + NADH + H+ (R07658, EC 1.1.1.305). Catalysed by UDP-4-amino-4-deoxy-L-arabinose formyltransferase / UDP-glucuronic acid dehydrogenase (UDP-4-keto-hexauronic acid decarboxylating): GZ59_31540.
Step 3: UDP-L-Ara4O <=> UDP-L-Ara4N. UDP-L-Ara4O + L-Glutamate <=> UDP-L-Ara4N + 2-Oxoglutarate (R07659, EC 2.6.1.87). Catalysed by UDP-4-amino-4-deoxy-L-arabinose-oxoglutarate aminotransferase: GZ59_31560.
Step 4: UDP-L-Ara4N <=> UDP-L-Ara4FN. 10-Formyltetrahydrofolate + UDP-L-Ara4N <=> Tetrahydrofolate + UDP-L-Ara4FN (R07660, EC 2.1.2.13). Catalysed by UDP-4-amino-4-deoxy-L-arabinose formyltransferase / UDP-glucuronic acid dehydrogenase (UDP-4-keto-hexauronic acid decarboxylating): GZ59_31540.
Step 5: UDP-L-Ara4FN <=> Undecaprenyl phosphate alpha-L-Ara4FN. UDP-L-Ara4FN + di-trans,poly-cis-Undecaprenyl phosphate <=> Undecaprenyl phosphate alpha-L-Ara4FN + UDP (R07661, EC 2.4.2.53). Catalysed by undecaprenyl-phosphate 4-deoxy-4-formamido-L-arabinose transferase: GZ59_31550.
Step 6: Undecaprenyl phosphate alpha-L-Ara4FN <=> Undecaprenyl phosphate alpha-L-Ara4N. Undecaprenyl phosphate alpha-L-Ara4FN + H2O <=> Undecaprenyl phosphate alpha-L-Ara4N + Formate (R07662, EC 3.5.1.-). Catalysed by undecaprenyl phosphate-alpha-L-ara4FN deformylase: GZ59_31530.

## Pyrimidine deoxyribonucleotide biosynthesis, UDP => dTTP (module M00938, complete in this genome)
Step 1: UDP <=> dUDP. Reaction R02018 (nrdA, GZ59_33600, nrdB, nrdF), as in step 7 of module M00053.
Step 2: dUDP <=> dUTP. Reaction R02331 (ndk), as in step 8 of module M00053.
Step 3: dUTP <=> dUMP. dUTP + H2O <=> dUMP + Diphosphate (R02100, EC 3.6.1.23). Catalysed by dUTP diphosphatase: dut (GZ59_01550).
Step 4: dUMP <=> dTMP. dUMP + 5,10-Methylenetetrahydrofolate <=> Dihydrofolate + dTMP (R02101, EC 2.1.1.45). Catalysed by thymidylate synthase: thyA (GZ59_10230).
Step 5: dTMP <=> dTDP. ATP + dTMP <=> ADP + dTDP (R02094, EC 2.7.4.9). Catalysed by dTMP kinase: tmk (GZ59_27990).
Step 6: dTDP <=> dTTP. ATP + dTDP <=> ADP + dTTP (R02093, EC 2.7.4.6). Catalysed by nucleoside-diphosphate kinase: ndk.

## Ornithine biosynthesis, glutamate => ornithine (module M00028, complete in this genome)
Step 1: L-Glutamate <=> N-Acetyl-L-glutamate. Acetyl-CoA + L-Glutamate <=> CoA + N-Acetyl-L-glutamate (R00259, EC 2.3.1.1). Catalysed by amino-acid N-acetyltransferase: argA (GZ59_10340).
Step 2: N-Acetyl-L-glutamate <=> N-Acetyl-L-glutamate 5-phosphate. ATP + N-Acetyl-L-glutamate <=> ADP + N-Acetyl-L-glutamate 5-phosphate (R02649, EC 2.7.2.8). Catalysed by acetylglutamate kinase: argB (GZ59_02050).
Step 3: N-Acetyl-L-glutamate 5-phosphate <=> N-Acetyl-L-glutamate 5-semialdehyde. N-Acetyl-L-glutamate 5-semialdehyde + Orthophosphate + NADP+ <=> N-Acetyl-L-glutamate 5-phosphate + NADPH + H+ (R03443, EC 1.2.1.38). Catalysed by N-acetyl-gamma-glutamyl-phosphate reductase: argC (GZ59_02040).
Step 4: N-Acetyl-L-glutamate 5-semialdehyde <=> N-Acetylornithine. N-Acetylornithine + 2-Oxoglutarate <=> N-Acetyl-L-glutamate 5-semialdehyde + L-Glutamate (R02283, EC 2.6.1.11). Catalysed by acetylornithine/N-succinyldiaminopimelate aminotransferase: argD.
Step 5: N-Acetylornithine <=> L-Ornithine. N-Acetylornithine + H2O <=> Acetate + L-Ornithine (R00669, EC 3.5.1.16). Catalysed by acetylornithine deacetylase: argE (GZ59_02030).

## Guanine ribonucleotide biosynthesis, IMP => GDP,GTP (module M00050, complete in this genome)
Step 1: IMP <=> Xanthosine 5'-phosphate. IMP + NAD+ + H2O <=> Xanthosine 5'-phosphate + NADH + H+ (R01130, EC 1.1.1.205). Catalysed by IMP dehydrogenase: guaB (GZ59_32230).
Step 2: Xanthosine 5'-phosphate <=> GMP. ATP + Xanthosine 5'-phosphate + Ammonia <=> AMP + Diphosphate + GMP (R01230, EC 6.3.5.2). Catalysed by GMP synthase (glutamine-hydrolysing): GZ59_30120, guaA (GZ59_32220). Alternatively: ATP + Xanthosine 5'-phosphate + L-Glutamine + H2O <=> AMP + Diphosphate + GMP + L-Glutamate (R01231, EC 6.3.5.2). Catalysed by GMP synthase (glutamine-hydrolysing): GZ59_30120, guaA.
Step 3: GMP <=> GDP. ATP + GMP <=> ADP + GDP (R00332, EC 2.7.4.8). Catalysed by guanylate kinase: gmk (GZ59_00450).
Step 4: GDP <=> GTP. ATP + GDP <=> ADP + GTP (R00330, EC 2.7.4.6). Catalysed by nucleoside-diphosphate kinase: ndk.

## Pyrimidine ribonucleotide biosynthesis, UMP => UDP/UTP,CDP/CTP (module M00052, complete in this genome)
Step 1: UMP <=> UDP. ATP + UMP <=> ADP + UDP (R00158, EC 2.7.4.22). Catalysed by uridylate kinase: pyrH (GZ59_10730).
Step 2: UDP <=> UTP. ATP + UDP <=> ADP + UTP (R00156, EC 2.7.4.6). Catalysed by nucleoside-diphosphate kinase: ndk.
Step 3: UTP <=> CTP. ATP + UTP + Ammonia <=> ADP + Orthophosphate + CTP (R00571, EC 6.3.4.2). Catalysed by CTP synthase: pyrG (GZ59_35900). Alternatively: ATP + UTP + L-Glutamine + H2O <=> ADP + Orthophosphate + CTP + L-Glutamate (R00573, EC 6.3.4.2). Catalysed by CTP synthase: pyrG.
Step 4: CTP <=> CDP. ATP + CDP <=> ADP + CTP (R00570, EC 2.7.4.6). Catalysed by nucleoside-diphosphate kinase: ndk.

## Glucuronate degradation, glucuronate => pyruvate + glyceraldehyde-3P (module M00061, complete in this genome)
Step 1: D-Glucuronate <=> D-Fructuronate (R01482, EC 5.3.1.12). Catalysed by glucuronate isomerase: uxaC (GZ59_05620).
Step 2: D-Fructuronate <=> D-Mannonate. D-Mannonate + NAD+ <=> D-Fructuronate + NADH + H+ (R02454, EC 1.1.1.57). Catalysed by fructuronate reductase: GZ59_07240, GZ59_08580.
Step 3: D-Mannonate <=> 2-Dehydro-3-deoxy-D-gluconate. D-Mannonate <=> 2-Dehydro-3-deoxy-D-gluconate + H2O (R05606, EC 4.2.1.8). Catalysed by mannonate dehydratase: uxuA (GZ59_11190); mannonate dehydratase: GZ59_02010, rspA (GZ59_08550).
Step 4: 2-Dehydro-3-deoxy-D-gluconate <=> 2-Dehydro-3-deoxy-6-phospho-D-gluconate. ATP + 2-Dehydro-3-deoxy-D-gluconate <=> ADP + 2-Dehydro-3-deoxy-6-phospho-D-gluconate (R01541, EC 2.7.1.45). Catalysed by 2-dehydro-3-deoxygluconokinase: kdgK (GZ59_44570).
Step 5: 2-Dehydro-3-deoxy-6-phospho-D-gluconate <=> Pyruvate + D-Glyceraldehyde 3-phosphate. 2-Dehydro-3-deoxy-6-phospho-D-gluconate <=> D-Glyceraldehyde 3-phosphate + Pyruvate (R05605, EC 4.1.2.14). Catalysed by 2-dehydro-3-deoxyphosphogluconate aldolase / (4S)-4-hydroxy-2-oxoglutarate aldolase: eda (GZ59_20780).

## ADP-LDmanHep biosynthesis, sedoheptulose-7P => ADP-LDmanHep (module M00064, complete in this genome)
Step 1: Sedoheptulose 7-phosphate <=> D-glycero-beta-D-manno-Heptose 7-phosphate (R05645, EC 5.3.1.28). Catalysed by D-sedoheptulose 7-phosphate isomerase: lpcA (GZ59_34870).
Step 2: D-glycero-beta-D-manno-Heptose 7-phosphate <=> D-glycero-beta-D-manno-Heptose 1,7-bisphosphate. ATP + D-glycero-beta-D-manno-Heptose 7-phosphate <=> ADP + D-glycero-beta-D-manno-Heptose 1,7-bisphosphate (R05646, EC 2.7.1.167). Catalysed by D-beta-D-heptose 7-phosphate kinase / D-beta-D-heptose 1-phosphate adenosyltransferase: GZ59_36090.
Step 3: D-glycero-beta-D-manno-Heptose 1,7-bisphosphate <=> D-glycero-beta-D-manno-Heptose 1-phosphate. D-glycero-beta-D-manno-Heptose 1,7-bisphosphate + H2O <=> D-glycero-beta-D-manno-Heptose 1-phosphate + Orthophosphate (R05647, EC 3.1.3.82). Catalysed by D-glycero-D-manno-heptose 1,7-bisphosphate phosphatase: GZ59_35440.
Step 4: D-glycero-beta-D-manno-Heptose 1-phosphate <=> ADP-D-glycero-beta-D-manno-heptose. ATP + D-glycero-beta-D-manno-Heptose 1-phosphate <=> Diphosphate + ADP-D-glycero-beta-D-manno-heptose (R05644, EC 2.7.7.70). Catalysed by D-beta-D-heptose 7-phosphate kinase / D-beta-D-heptose 1-phosphate adenosyltransferase: GZ59_36090.
Step 5: ADP-D-glycero-beta-D-manno-heptose <=> ADP-L-glycero-beta-D-manno-heptose (R05176, EC 5.1.3.20). Catalysed by ADP-L-glycero-D-manno-heptose 6-epimerase: rfaD (GZ59_01770).

## NAD biosynthesis, aspartate => quinolinate => NAD (module M00115, complete in this genome)
Step 1: L-Aspartate <=> Iminoaspartate. L-Aspartate + Oxygen <=> Iminoaspartate + Hydrogen peroxide (R00481, EC 1.4.3.16). Catalysed by L-aspartate oxidase: nadB (GZ59_33020).
Step 2: Iminoaspartate <=> Quinolinate. Quinolinate + 2 H2O + Orthophosphate <=> Iminoaspartate + Glycerone phosphate (R04292, EC 2.5.1.72). Catalysed by quinolinate synthase: nadA (GZ59_14140).
Step 3: Quinolinate <=> Nicotinate D-ribonucleotide. Nicotinate D-ribonucleotide + Diphosphate + CO2 <=> Quinolinate + 5-Phospho-alpha-D-ribose 1-diphosphate (R03348, EC 2.4.2.19). Catalysed by nicotinate-nucleotide pyrophosphorylase (carboxylating): nadC (GZ59_37930).
Step 4: Nicotinate D-ribonucleotide <=> Deamino-NAD+. ATP + Nicotinate D-ribonucleotide <=> Diphosphate + Deamino-NAD+ (R03005, EC 2.7.7.1, 2.7.7.18). Catalysed by nicotinate-nucleotide adenylyltransferase: GZ59_13330; HTH-type transcriptional regulator, transcriptional repressor of NAD biosynthesis genes: nadR (GZ59_04800).
Step 5: Deamino-NAD+ <=> NAD+. ATP + Deamino-NAD+ + Ammonia <=> AMP + Diphosphate + NAD+ (R00189, EC 6.3.1.5). Catalysed by NAD+ synthase: nadE (GZ59_21450).

## Pantothenate biosynthesis, valine/L-aspartate => pantothenate (module M00119, complete in this genome)
Step 1: L-Valine <=> 3-Methyl-2-oxobutanoic acid. Reaction R01214 (GZ59_29800, ilvE), as in step 5 of module M00019.
Step 2: 3-Methyl-2-oxobutanoic acid <=> 2-Dehydropantoate. 5,10-Methylenetetrahydrofolate + 3-Methyl-2-oxobutanoic acid + H2O <=> Tetrahydrofolate + 2-Dehydropantoate (R01226, EC 2.1.2.11). Catalysed by 3-methyl-2-oxobutanoate hydroxymethyltransferase: GZ59_33450.
Step 3: 2-Dehydropantoate <=> (R)-Pantoate. (R)-Pantoate + NADP+ <=> 2-Dehydropantoate + NADPH + H+ (R02472, EC 1.1.1.169). Catalysed by 2-dehydropantoate 2-reductase: panE (GZ59_11640), GZ59_16140.
Step 4: New starting compound: L-Aspartate <=> beta-Alanine. L-Aspartate <=> beta-Alanine + CO2 (R00489, EC 4.1.1.11). Catalysed by aspartate 1-decarboxylase: panD (GZ59_33470).
Step 5: (R)-Pantoate + beta-Alanine <=> Pantothenate. ATP + (R)-Pantoate + beta-Alanine <=> AMP + Diphosphate + Pantothenate (R02473, EC 6.3.2.1). Catalysed by pantoate--beta-alanine ligase: panC (GZ59_33460).

## Coenzyme A biosynthesis, pantothenate => CoA (module M00120, complete in this genome)
Step 1: Pantothenate <=> D-4'-Phosphopantothenate. ATP + Pantothenate <=> ADP + D-4'-Phosphopantothenate (R03018, EC 2.7.1.33). Catalysed by type I pantothenate kinase: coaA (GZ59_02330).
Step 2: D-4'-Phosphopantothenate <=> (R)-4'-Phosphopantothenoyl-L-cysteine. CTP + D-4'-Phosphopantothenate + L-Cysteine <=> CMP + Diphosphate + (R)-4'-Phosphopantothenoyl-L-cysteine (R04231, EC 6.3.2.5). Catalysed by phosphopantothenoylcysteine decarboxylase / phosphopantothenate---cysteine ligase: dfp (GZ59_01560).
Step 3: (R)-4'-Phosphopantothenoyl-L-cysteine <=> Pantetheine 4'-phosphate. (R)-4'-Phosphopantothenoyl-L-cysteine <=> Pantetheine 4'-phosphate + CO2 (R03269, EC 4.1.1.36). Catalysed by phosphopantothenoylcysteine decarboxylase / phosphopantothenate---cysteine ligase: dfp.
Step 4: Pantetheine 4'-phosphate <=> Dephospho-CoA. ATP + Pantetheine 4'-phosphate <=> Diphosphate + Dephospho-CoA (R03035, EC 2.7.7.3). Catalysed by pantetheine-phosphate adenylyltransferase: GZ59_01620.
Step 5: Dephospho-CoA <=> CoA. ATP + Dephospho-CoA <=> ADP + CoA (R00130, EC 2.7.1.24). Catalysed by dephospho-CoA kinase: coaE (GZ59_37980).

## Biotin biosynthesis, pimeloyl-ACP/CoA => biotin (module M00123, complete in this genome)
Step 1: Pimeloyl-[acyl-carrier protein] <=> 8-Amino-7-oxononanoate. Pimeloyl-[acyl-carrier protein] + L-Alanine <=> 8-Amino-7-oxononanoate + Acyl-carrier protein + CO2 (R10124, EC 2.3.1.47). Catalysed by 8-amino-7-oxononanoate synthase: bioF (GZ59_17350).
Step 2: New starting compound: Pimeloyl-CoA <=> 8-Amino-7-oxononanoate. Pimeloyl-CoA + L-Alanine <=> 8-Amino-7-oxononanoate + CoA + CO2 (R03210, EC 2.3.1.47). Catalysed by 8-amino-7-oxononanoate synthase: bioF.
Step 3: 8-Amino-7-oxononanoate <=> 7,8-Diaminononanoate. S-Adenosyl-L-methionine + 8-Amino-7-oxononanoate <=> S-Adenosyl-4-methylthio-2-oxobutanoate + 7,8-Diaminononanoate (R03231, EC 2.6.1.62). Catalysed by adenosylmethionine---8-amino-7-oxononanoate aminotransferase: bioA (GZ59_17330).
Step 4: 7,8-Diaminononanoate <=> Dethiobiotin. ATP + 7,8-Diaminononanoate + CO2 <=> ADP + Orthophosphate + Dethiobiotin (R03182, EC 6.3.3.3). Catalysed by dethiobiotin synthetase: bioD (GZ59_17370), GZ59_23050.
Step 5: Dethiobiotin <=> Biotin. Dethiobiotin + Sulfur donor + 2 S-Adenosyl-L-methionine + 2 e- + 2 H+ <=> Biotin + 2 L-Methionine + 2 5'-Deoxyadenosine (R01078, EC 2.8.1.6). Catalysed by biotin synthase: bioB (GZ59_17340).

## Galactonate degradation, De Ley-Doudoroff pathway, galactonate => glycerate-3P (module M00552, complete in this genome)
Step 1: D-Galactonate <=> 2-Dehydro-3-deoxy-D-galactonate. D-Galactonate <=> 2-Dehydro-3-deoxy-D-galactonate + H2O (R03033, EC 4.2.1.6). Catalysed by galactonate dehydratase: GZ59_29690, dgoA1 (GZ59_45130).
Step 2: 2-Dehydro-3-deoxy-D-galactonate <=> 2-Dehydro-3-deoxy-6-phospho-D-galactonate. ATP + 2-Dehydro-3-deoxy-D-galactonate <=> ADP + 2-Dehydro-3-deoxy-6-phospho-D-galactonate (R03387, EC 2.7.1.58). Catalysed by 2-dehydro-3-deoxygalactonokinase: dgoK (GZ59_45150).
Step 3: 2-Dehydro-3-deoxy-6-phospho-D-galactonate <=> D-Glyceraldehyde 3-phosphate. 2-Dehydro-3-deoxy-6-phospho-D-galactonate <=> Pyruvate + D-Glyceraldehyde 3-phosphate (R01064, EC 4.1.2.21). Catalysed by 2-dehydro-3-deoxyphosphogalactonate aldolase: dgoA2 (GZ59_45140).
Step 4: D-Glyceraldehyde 3-phosphate <=> 3-Phospho-D-glyceroyl phosphate. Reaction R01061 (gapA), as in step 6 of module M00001.
Step 5: 3-Phospho-D-glyceroyl phosphate <=> 3-Phospho-D-glycerate. Reaction R01512 (pgk), as in step 7 of module M00001.

## Dissimilatory nitrate reduction, nitrate => ammonia (module M00530, complete in this genome)
Step 1: Nitrate <=> Nitrite. Nitrite + Acceptor + H2O <=> Nitrate + Reduced acceptor (R00798, EC 1.7.99.-). Catalysed by nitrate reductase / nitrite oxidoreductase, alpha subunit: GZ59_25690; nitrate reductase / nitrite oxidoreductase, beta subunit: narH (GZ59_25680); assimilatory nitrate reductase catalytic subunit: nasA (GZ59_29970); nitrate reductase gamma subunit: narI (GZ59_25660); nitrate reductase (cytochrome): napA (GZ59_27080); nitrate reductase (cytochrome), electron transfer subunit: napB (GZ59_27110). Alternatively: Nitrate + Hydroquinone <=> Nitrite + Quinone + H2O (R09497, EC 1.7.5.1). Catalysed by nitrate reductase / nitrite oxidoreductase, alpha subunit: GZ59_25690; nitrate reductase / nitrite oxidoreductase, beta subunit: narH; nitrate reductase gamma subunit: narI. Alternatively: 2 Ferrocytochrome + Nitrate <=> 2 Ferricytochrome + Nitrite + H2O (R03071, EC 1.9.6.1). Catalysed by nitrate reductase (cytochrome): napA.
Step 2: Nitrite <=> Ammonia. Ammonia + 3 NAD+ + 2 H2O <=> Nitrite + 3 NADH + 3 H+ (R00787, EC 1.7.1.15, 1.7.1.4). Catalysed by nitrite reductase [NAD(P)H]: GZ59_29980; nitrite reductase (NADH) large subunit: nirB (GZ59_41340); nitrite reductase (NADH) small subunit: nirD (GZ59_41350). Alternatively: Ammonia + 2 H2O + 6 Ferricytochrome c <=> Nitrite + 6 Ferrocytochrome c + 6 H+ (R05712, EC 1.7.2.2). Catalysed by nitrite reductase (cytochrome c-552): nrfA (GZ59_27280).

## Galacturonate degradation, bacteria, galacturonate => pyruvate + glyceraldehyde-3P (module M00631, complete in this genome)
Step 1: D-Galacturonate <=> D-Tagaturonate (R01983, EC 5.3.1.12). Catalysed by glucuronate isomerase: uxaC.
Step 2: D-Tagaturonate <=> D-Altronate. D-Altronate + NAD+ <=> D-Tagaturonate + NADH + H+ (R02555, EC 1.1.1.58). Catalysed by tagaturonate reductase: uxaB1 (GZ59_05630), uxaB2 (GZ59_44790).
Step 3: D-Altronate <=> 2-Dehydro-3-deoxy-D-gluconate. D-Altronate <=> 2-Dehydro-3-deoxy-D-gluconate + H2O (R01540, EC 4.2.1.7). Catalysed by altronate hydrolase: uxaA (GZ59_05640).
Step 4: 2-Dehydro-3-deoxy-D-gluconate <=> 2-Dehydro-3-deoxy-6-phospho-D-gluconate. Reaction R01541 (kdgK), as in step 4 of module M00061.
Step 5: 2-Dehydro-3-deoxy-6-phospho-D-gluconate <=> Pyruvate + D-Glyceraldehyde 3-phosphate. Reaction R05605 (eda), as in step 5 of module M00061.

## Molybdenum cofactor biosynthesis, GTP => molybdenum cofactor (module M00880, complete in this genome)
Step 1: GTP <=> (8S)-3',8-Cyclo-7,8-dihydroguanosine 5'-triphosphate. GTP + S-Adenosyl-L-methionine + Reduced acceptor <=> (8S)-3',8-Cyclo-7,8-dihydroguanosine 5'-triphosphate + 5'-Deoxyadenosine + L-Methionine + Acceptor (R09394, EC 4.1.99.22). Catalysed by GTP 3',8-cyclase: moaA (GZ59_17420).
Step 2: (8S)-3',8-Cyclo-7,8-dihydroguanosine 5'-triphosphate <=> Precursor Z. (8S)-3',8-Cyclo-7,8-dihydroguanosine 5'-triphosphate + H2O <=> Precursor Z + Diphosphate (R11372, EC 4.6.1.17). Catalysed by cyclic pyranopterin monophosphate synthase: GZ59_17440.
Step 3: Precursor Z <=> Molybdopterin. Precursor Z + 2 Thiocarboxy-[sulfur-carrier protein] <=> Molybdopterin + 2 Sulfur-carrier protein (R09395, EC 2.8.1.12). Catalysed by molybdopterin synthase catalytic subunit: moaE (GZ59_17460).
Step 4: Molybdopterin <=> Adenylated molybdopterin. ATP + Molybdopterin <=> Diphosphate + Adenylated molybdopterin (R09726, EC 2.7.7.75). Catalysed by molybdopterin adenylyltransferase: moaB (GZ59_17430); molybdopterin adenylyltransferase: mog (GZ59_38840).
Step 5: Adenylated molybdopterin <=> Molybdoenzyme molybdenum cofactor. Adenylated molybdopterin + Molybdate <=> Molybdoenzyme molybdenum cofactor + AMP + H2O (R09735, EC 2.10.1.1). Catalysed by molybdopterin molybdotransferase: moeA (GZ59_17230).

## Adenine ribonucleotide biosynthesis, IMP => ADP,ATP (module M00049, complete in this genome)
Step 1: IMP <=> N6-(1,2-Dicarboxyethyl)-AMP. GTP + IMP + L-Aspartate <=> GDP + Orthophosphate + N6-(1,2-Dicarboxyethyl)-AMP (R01135, EC 6.3.4.4). Catalysed by adenylosuccinate synthase: purA (GZ59_39280).
Step 2: N6-(1,2-Dicarboxyethyl)-AMP <=> AMP. N6-(1,2-Dicarboxyethyl)-AMP <=> Fumarate + AMP (R01083, EC 4.3.2.2). Catalysed by adenylosuccinate lyase: purB, GZ59_42570.
Step 3: AMP <=> ADP. ATP + AMP <=> 2 ADP (R00127, EC 2.7.4.3). Catalysed by adenylate kinase: adk (GZ59_12100).
Step 4: ADP <=> ATP. ATP + NDP <=> ADP + Nucleoside triphosphate (R00331, EC 2.7.4.6). Catalysed by nucleoside-diphosphate kinase: ndk.

## CMP-KDO biosynthesis, ribulose-5P => CMP-KDO (module M00063, complete in this genome)
Step 1: D-Ribulose 5-phosphate <=> D-Arabinose 5-phosphate. D-Arabinose 5-phosphate <=> D-Ribulose 5-phosphate (R01530, EC 5.3.1.13). Catalysed by arabinose-5-phosphate isomerase: GZ59_03250.
Step 2: D-Arabinose 5-phosphate <=> 3-Deoxy-D-manno-octulosonate 8-phosphate. 3-Deoxy-D-manno-octulosonate 8-phosphate + Orthophosphate <=> Phosphoenolpyruvate + D-Arabinose 5-phosphate + H2O (R03254, EC 2.5.1.55). Catalysed by 2-dehydro-3-deoxyphosphooctonate aldolase (KDO 8-P synthase): kdsA (GZ59_23690).
Step 3: 3-Deoxy-D-manno-octulosonate 8-phosphate <=> 3-Deoxy-D-manno-octulosonate. 3-Deoxy-D-manno-octulosonate 8-phosphate + H2O <=> 3-Deoxy-D-manno-octulosonate + Orthophosphate (R03350, EC 3.1.3.45). Catalysed by 3-deoxy-D-manno-octulosonate 8-phosphate phosphatase (KDO 8-P phosphatase): GZ59_03240.
Step 4: 3-Deoxy-D-manno-octulosonate <=> CMP-3-deoxy-D-manno-octulosonate. CTP + 3-Deoxy-D-manno-octulosonate <=> Diphosphate + CMP-3-deoxy-D-manno-octulosonate (R03351, EC 2.7.7.38). Catalysed by 3-deoxy-manno-octulosonate cytidylyltransferase (CMP-KDO synthetase): kdsB (GZ59_20100).

## Assimilatory sulfate reduction, sulfate => H2S (module M00176, complete in this genome)
Step 1: Sulfate <=> Adenylyl sulfate. ATP + Sulfate <=> Diphosphate + Adenylyl sulfate (R00529, EC 2.7.7.4). Catalysed by sulfate adenylyltransferase subunit 1: cysN (GZ59_35640); sulfate adenylyltransferase subunit 2: cysD (GZ59_35650).
Step 2: Adenylyl sulfate <=> 3'-Phosphoadenylyl sulfate. ATP + Adenylyl sulfate <=> ADP + 3'-Phosphoadenylyl sulfate (R00509, EC 2.7.1.25). Catalysed by adenylylsulfate kinase: cysC (GZ59_35630).
Step 3: 3'-Phosphoadenylyl sulfate <=> Sulfite. Thioredoxin + 3'-Phosphoadenylyl sulfate <=> Thioredoxin disulfide + Sulfite + Adenosine 3',5'-bisphosphate (R02021, EC 1.8.4.8). Catalysed by phosphoadenosine phosphosulfate reductase: cysH (GZ59_35670).
Step 4: Sulfite <=> Hydrogen sulfide. Hydrogen sulfide + 3 NADP+ + 3 H2O <=> Sulfite + 3 NADPH + 3 H+ (R00858, EC 1.8.1.2). Catalysed by sulfite reductase (NADPH) flavoprotein alpha-component: cysJ (GZ59_35690); sulfite reductase (NADPH) hemoprotein beta-component: cysI (GZ59_35680).

## Glycine cleavage system (module M00621, complete in this genome)
Step 1: Glycine + Lipoylprotein <=> [Protein]-S8-aminomethyldihydrolipoyllysine + CO2 (R03425, EC 1.4.4.2). Catalysed by glycine cleavage system P protein (glycine dehydrogenase): gcvP (GZ59_06520).
Step 2: [Protein]-S8-aminomethyldihydrolipoyllysine + Tetrahydrofolate <=> Dihydrolipoylprotein + 5,10-Methylenetetrahydrofolate + Ammonia (R04125, EC 2.1.2.10). Catalysed by glycine cleavage system T protein (aminomethyltransferase): gcvT (GZ59_06500).
Step 3: Dihydrolipoylprotein <=> Lipoylprotein. Dihydrolipoylprotein + NAD+ <=> Lipoylprotein + NADH + H+ (R03815, EC 1.8.1.4). Catalysed by dihydrolipoyl dehydrogenase: lpdA.
Step 4: From the substrate of step 2: Glycine + Tetrahydrofolate <=> Ammonia + 5,10-Methylenetetrahydrofolate. Glycine + Tetrahydrofolate + NAD+ <=> 5,10-Methylenetetrahydrofolate + Ammonia + CO2 + NADH + H+ (R01221, EC 1.4.1.27). Catalysed by glycine cleavage system P protein (glycine dehydrogenase): gcvP; dihydrolipoyl dehydrogenase: lpdA; glycine cleavage system T protein (aminomethyltransferase): gcvT; glycine cleavage system H protein: gcvH (GZ59_06510).

## Galactose degradation, Leloir pathway, galactose => alpha-D-glucose-1P (module M00632, complete in this genome)
Step 1: D-Galactose <=> alpha-D-Galactose (R10619, EC 5.1.3.3). Catalysed by aldose 1-epimerase: galM (GZ59_14240).
Step 2: alpha-D-Galactose <=> alpha-D-Galactose 1-phosphate. ATP + alpha-D-Galactose <=> ADP + alpha-D-Galactose 1-phosphate (R01092, EC 2.7.1.6). Catalysed by galactokinase: galK (GZ59_31800).
Step 3: alpha-D-Galactose 1-phosphate + UDP-glucose <=> UDP-alpha-D-galactose + D-Glucose 1-phosphate. UDP-glucose + alpha-D-Galactose 1-phosphate <=> D-Glucose 1-phosphate + UDP-alpha-D-galactose (R00955, EC 2.7.7.12). Catalysed by UDPglucose--hexose-1-phosphate uridylyltransferase: galT (GZ59_31810).
Step 4: UDP-alpha-D-galactose <=> UDP-glucose. UDP-glucose <=> UDP-alpha-D-galactose (R00291, EC 5.1.3.2). Catalysed by UDP-glucose 4-epimerase: galE (GZ59_14250).

## Leucine biosynthesis, 2-oxoisovalerate => 2-oxoisocaproate (module M00432, complete in this genome)
Step 1: 3-Methyl-2-oxobutanoic acid + Acetyl-CoA <=> alpha-Isopropylmalate. alpha-Isopropylmalate + CoA <=> Acetyl-CoA + 3-Methyl-2-oxobutanoic acid + H2O (R01213, EC 2.3.3.13). Catalysed by 2-isopropylmalate synthase: leuA (GZ59_38270).
Step 2: alpha-Isopropylmalate => (2R,3S)-3-Isopropylmalate. alpha-Isopropylmalate <=> 2-Isopropylmaleate + H2O (R03968, EC 4.2.1.33). Catalysed by 3-isopropylmalate/(R)-2-methylmalate dehydratase large subunit: leuC (GZ59_38290); 3-isopropylmalate/(R)-2-methylmalate dehydratase small subunit: leuD (GZ59_38300). Then: (2R,3S)-3-Isopropylmalate <=> 2-Isopropylmaleate + H2O (R04001, EC 4.2.1.33). Catalysed by 3-isopropylmalate/(R)-2-methylmalate dehydratase large subunit: leuC; 3-isopropylmalate/(R)-2-methylmalate dehydratase small subunit: leuD.
Step 3: (2R,3S)-3-Isopropylmalate <=> 4-Methyl-2-oxopentanoate. (2R,3S)-3-Isopropylmalate + NAD+ <=> (2S)-2-Isopropyl-3-oxosuccinate + NADH + H+ (R04426, EC 1.1.1.85). Catalysed by 3-isopropylmalate dehydrogenase: leuB (GZ59_38280). Then: 4-Methyl-2-oxopentanoate + CO2 <=> (2S)-2-Isopropyl-3-oxosuccinate (R01652). Non-enzymatic.

## Fatty acid biosynthesis, initiation (module M00082, complete in this genome)
Step 1: Acetyl-CoA <=> Malonyl-CoA. ATP + Acetyl-CoA + HCO3- <=> ADP + Orthophosphate + Malonyl-CoA (R00742, EC 6.4.1.2). Catalysed by acetyl-CoA carboxylase, biotin carboxylase subunit: accC (GZ59_02920); acetyl-CoA carboxylase carboxyl transferase subunit alpha: accA (GZ59_10870); acetyl-CoA carboxylase carboxyl transferase subunit beta: accD (GZ59_30610); acetyl-CoA carboxylase biotin carboxyl carrier protein: accB (GZ59_02930).
Step 2: Malonyl-CoA <=> Malonyl-[acyl-carrier protein]. Malonyl-CoA + Acyl-carrier protein <=> CoA + Malonyl-[acyl-carrier protein] (R01626, EC 2.3.1.39). Catalysed by [acyl-carrier-protein] S-malonyltransferase: fabD (GZ59_28050).
Step 3: From the substrate of step 1: Acetyl-CoA <=> Acetyl-[acyl-carrier protein]. Reaction R01624. No gene is listed for this step.
Step 4: Acetyl-[acyl-carrier protein] + Malonyl-[acyl-carrier protein] <=> Acetoacetyl-[acp]. Reaction R04355 (fabB, GZ59_45930, cfa3, fabF, GZ59_29320, GZ59_45900), as in step 1 of module M00083.
Alternative to steps 3-4: Acetyl-CoA + Malonyl-[acyl-carrier protein] <=> Acetoacetyl-[acp]. Acetyl-CoA + Malonyl-[acyl-carrier protein] <=> Acetoacetyl-[acp] + CoA + CO2 (R10707, EC 2.3.1.180). Catalysed by 3-oxoacyl-[acyl-carrier-protein] synthase III: GZ59_01140, fabH (GZ59_28060).

## Pyruvate oxidation, pyruvate => acetyl-CoA (module M00307, complete in this genome)
Step 1: Pyruvate + Thiamin diphosphate => 2-(alpha-Hydroxyethyl)thiamine diphosphate. Pyruvate + Thiamin diphosphate <=> 2-(alpha-Hydroxyethyl)thiamine diphosphate + CO2 (R00014, EC 1.2.4.1, 2.2.1.6). Catalysed by pyruvate dehydrogenase E1 component: aceE (GZ59_37840); acetolactate synthase I/II/III large subunit: budB, GZ59_14650, ilvI, ilvB, ilvG; acetolactate synthase I/III small subunit: ilvH, GZ59_38480; acetolactate synthase II small subunit: ilvM.
Step 2: 2-(alpha-Hydroxyethyl)thiamine diphosphate + Enzyme N6-(lipoyl)lysine <=> [Dihydrolipoyllysine-residue acetyltransferase] S-acetyldihydrolipoyllysine + Thiamin diphosphate (R03270, EC 1.2.4.1). Catalysed by pyruvate dehydrogenase E1 component: aceE.
Step 3: [Dihydrolipoyllysine-residue acetyltransferase] S-acetyldihydrolipoyllysine => Acetyl-CoA + Enzyme N6-(dihydrolipoyl)lysine. Acetyl-CoA + Enzyme N6-(dihydrolipoyl)lysine <=> CoA + [Dihydrolipoyllysine-residue acetyltransferase] S-acetyldihydrolipoyllysine (R02569, EC 2.3.1.12). Catalysed by pyruvate dehydrogenase E2 component (dihydrolipoyllysine-residue acetyltransferase): GZ59_37830.
Alternative to steps 1-3: Pyruvate <=> Acetyl-CoA. Pyruvate + CoA + NAD+ <=> Acetyl-CoA + CO2 + NADH + H+ (R00209, EC 1.2.1.104). Catalysed by pyruvate dehydrogenase E1 component: aceE; dihydrolipoyl dehydrogenase: lpdA; pyruvate dehydrogenase E2 component (dihydrolipoyllysine-residue acetyltransferase): GZ59_37830. Alternatively: 2 Reduced ferredoxin + Acetyl-CoA + CO2 + 2 H+ <=> 2 Oxidized ferredoxin + Pyruvate + CoA (R01196, EC 1.2.7.1). Catalysed by pyruvate-ferredoxin/flavodoxin oxidoreductase: GZ59_07290, nifJ (GZ59_29610). Alternatively: Pyruvate + CoA + Oxidized flavodoxin <=> Acetyl-CoA + CO2 + Reduced flavodoxin (R10866, EC 1.2.8.1). Catalysed by pyruvate-ferredoxin/flavodoxin oxidoreductase: GZ59_07290, nifJ.
Step 4: Enzyme N6-(dihydrolipoyl)lysine <=> Enzyme N6-(lipoyl)lysine. Reaction R07618 (lpdA), as in step 6 of module M00009.

## dTDP-L-Rha biosynthesis, Glc-1P => dTDP-L-Rha (module M00793, complete in this genome)
Step 1: D-Glucose 1-phosphate <=> dTDP-glucose. dTTP + D-Glucose 1-phosphate <=> Diphosphate + dTDP-glucose (R02328, EC 2.7.7.24). Catalysed by glucose-1-phosphate thymidylyltransferase: rfbA (GZ59_14810).
Step 2: dTDP-glucose <=> dTDP-4-oxo-6-deoxy-D-glucose. dTDP-glucose <=> dTDP-4-oxo-6-deoxy-D-glucose + H2O (R06513, EC 4.2.1.46). Catalysed by dTDP-glucose 4,6-dehydratase: rffG (GZ59_42700).
Step 3: dTDP-4-oxo-6-deoxy-D-glucose <=> dTDP-4-dehydro-beta-L-rhamnose (R06514, EC 5.1.3.13). Catalysed by dTDP-4-dehydrorhamnose 3,5-epimerase: rfbC (GZ59_14800).
Step 4: dTDP-4-dehydro-beta-L-rhamnose <=> dTDP-L-rhamnose. dTDP-L-rhamnose + NADP+ <=> dTDP-4-dehydro-beta-L-rhamnose + NADPH + H+ (R02777, EC 1.1.1.133). Catalysed by dTDP-4-dehydrorhamnose reductase: rfbD (GZ59_14790).

## Glycogen biosynthesis, glucose-1P => glycogen/starch (module M00854, complete in this genome)
Step 1: D-Glucose 1-phosphate <=> UDP-glucose. UTP + D-Glucose 1-phosphate <=> Diphosphate + UDP-glucose (R00289, EC 2.7.7.9). Catalysed by UTP--glucose-1-phosphate uridylyltransferase: galF (GZ59_14820), galU (GZ59_22330).
Step 2: UDP-glucose <=> Amylose. Reaction R00292. No gene is listed for this step.
Step 3: From the substrate of step 1: D-Glucose 1-phosphate <=> ADP-glucose. ATP + D-Glucose 1-phosphate <=> Diphosphate + ADP-glucose (R00948, EC 2.7.7.27). Catalysed by glucose-1-phosphate adenylyltransferase: glgC (GZ59_42050).
Step 4: ADP-glucose <=> Amylose. ADP-glucose + Amylose <=> ADP + Amylose (R02421, EC 2.4.1.21). Catalysed by starch synthase: glgA (GZ59_42040).
Step 5: Amylose <=> Starch (R02110, EC 2.4.1.18). Catalysed by 1,4-alpha-glucan branching enzyme: glgB (GZ59_42070).

## Lipoic acid biosynthesis, plants and bacteria, octanoyl-ACP => dihydrolipoyl-E2/H (module M00881, complete in this genome)
Step 1: Octanoyl-[acp] <=> [Lipoyl-carrier protein E2]-N6-octanoyl-L-lysine. Octanoyl-[acp] + Lipoyl-carrier protein E2 <=> [Lipoyl-carrier protein E2]-N6-octanoyl-L-lysine + Acyl-carrier protein (R12427, EC 2.3.1.181). Catalysed by lipoyl(octanoyl) transferase: lipB (GZ59_13250).
Step 2: [Lipoyl-carrier protein E2]-N6-octanoyl-L-lysine <=> Enzyme N6-(dihydrolipoyl)lysine. [Lipoyl-carrier protein E2]-N6-octanoyl-L-lysine + [Fe-S] cluster scaffold protein carrying a [4Fe-4S]2+ cluster + 2 S-Adenosyl-L-methionine + 2 Reduced [2Fe-2S] ferredoxin + 8 H+ <=> Enzyme N6-(dihydrolipoyl)lysine + [Fe-S] cluster scaffold protein + 2 Hydrogen sulfide + 4 Fe2+ + 2 L-Methionine + 2 5'-Deoxyadenosine + 2 Oxidized [2Fe-2S] ferredoxin (R12423, EC 2.8.1.8). Catalysed by lipoyl synthase: lipA (GZ59_13240).
